blankName (saracardoso/Metabolic_Models): Glycerolipid metabolism
Organism: Homo sapiens
74 reactions and 66 genes.

1. MAR00453, EC 1.1.1.1, 1.1.1.2, 1.1.1.21, 1.1.1.72
   glyceraldehyde + H+ + NADPH <-> glycerol + NADP+  (cytosol)
   Genes: AKR1B1 or AKR1A1 or ADH6 or ADH1A or ADH7 or ADH1B or ADH5 or AKR1B10 or ADH4 or ADH1C
   Evidence: PMID 11716357, 6753936, 6815419, 8916913, 9693960

2. MAR00456, EC 1.2.1.3
   glyceraldehyde + H2O + NAD+ -> glycerate + 2 H+ + NADH  (cytosol)
   Genes: ALDH3A2 or ALDH2 or ALDH1B1 or ALDH9A1 or ALDH7A1
   Evidence: PMID 12705826, 170276, 6189823, 6285247, 8155713 Closed in the default model.

3. MAR00458, EC 1.1.1.1, 1.1.1.2, 1.1.1.21, 1.1.1.72
   glycerol + NADP+ -> glyceraldehyde + H+ + NADPH  (mitochondria)
   Genes: AKR1B1 or AKR1A1 or ADH6 or ADH1A or ADH7 or ADH1B or ADH5 or AKR1B10 or ADH4 or ADH1C
   Evidence: PMID 11716357, 6753936, 6815419, 8916913, 9693960 Closed in the default model.

4. MAR00459, EC 1.2.1.3
   glyceraldehyde + H2O + NAD+ -> glycerate + 2 H+ + NADH  (mitochondria)
   Genes: ALDH3A2 or ALDH2 or ALDH1B1 or ALDH9A1 or ALDH7A1
   Evidence: PMID 12705826, 170276, 6189823, 6285247, 8155713 Closed in the default model.

5. MAR00486, EC 2.3.1.15
   lauroyl-CoA + sn-glycerol-3-phosphate -> 1-acylglycerol-3P-laur + CoA  (cytosol)
   Genes: GPAM or GPAT3 or GPAT4 or GPAT2
   Evidence: PMID 12573444, 17170135, 17389595 Closed in the default model.

6. MAR00487, EC 2.3.1.15
   sn-glycerol-3-phosphate + tridecanoyl-CoA -> 1-acylglycerol-3P-tridec + CoA  (cytosol)
   Genes: GPAM or GPAT3 or GPAT4 or GPAT2
   Evidence: PMID 12573444, 17170135, 17389595 Closed in the default model.

7. MAR00488, EC 2.3.1.15
   myristoyl-CoA + sn-glycerol-3-phosphate -> 1-acylglycerol-3P-myrist + CoA  (cytosol)
   Genes: GPAM or GPAT3 or GPAT4 or GPAT2
   Evidence: PMID 12573444, 17170135, 17389595 Closed in the default model.

8. MAR00489, EC 2.3.1.15
   (9E)-tetradecenoyl-CoA + sn-glycerol-3-phosphate -> 1-acylglycerol-3P-9-tetrade + CoA  (cytosol)
   Genes: GPAM or GPAT3 or GPAT4 or GPAT2
   Evidence: PMID 12573444, 17170135, 17389595 Closed in the default model.

9. MAR00490, EC 2.3.1.15
   (7Z)-tetradecenoyl-CoA + sn-glycerol-3-phosphate -> 1-acylglycerol-3P-7-tetrade + CoA  (cytosol)
   Genes: GPAM or GPAT3 or GPAT4 or GPAT2
   Evidence: PMID 12573444, 17170135, 17389595 Closed in the default model.

10. MAR00491, EC 2.3.1.15
   5-tetradecenoyl-CoA + sn-glycerol-3-phosphate -> 1-acylglycerol-3P-5-tetrade + CoA  (cytosol)
   Genes: GPAM or GPAT3 or GPAT4 or GPAT2
   Evidence: PMID 12573444, 17170135, 17389595 Closed in the default model.

11. MAR00492, EC 2.3.1.15
   pentadecanoyl-CoA + sn-glycerol-3-phosphate -> 1-acylglycerol-3P-pentade + CoA  (cytosol)
   Genes: GPAM or GPAT3 or GPAT4 or GPAT2
   Evidence: PMID 12573444, 17170135, 17389595 Closed in the default model.

12. MAR00493, EC 2.3.1.15
   palmitoyl-CoA + sn-glycerol-3-phosphate -> 1-acylglycerol-3P-palm + CoA  (cytosol)
   Genes: GPAM or GPAT3 or GPAT4 or GPAT2
   Evidence: PMID 12573444, 17170135, 17389595 Closed in the default model.

13. MAR00494, EC 2.3.1.15
   palmitoleoyl-CoA + sn-glycerol-3-phosphate -> 1-acylglycerol-3P-palmn + CoA  (cytosol)
   Genes: GPAM or GPAT3 or GPAT4 or GPAT2
   Evidence: PMID 12573444, 17170135, 17389595 Closed in the default model.

14. MAR00495, EC 2.3.1.15
   7-hexadecenoyl-CoA + sn-glycerol-3-phosphate -> 1-acylglycerol-3P-7-hexade + CoA  (cytosol)
   Genes: GPAM or GPAT3 or GPAT4 or GPAT2
   Evidence: PMID 12573444, 17170135, 17389595 Closed in the default model.

15. MAR00496, EC 2.3.1.15
   heptadecanoyl-CoA + sn-glycerol-3-phosphate -> 1-acylglycerol-3P-heptade + CoA  (cytosol)
   Genes: GPAM or GPAT3 or GPAT4 or GPAT2
   Evidence: PMID 12573444, 17170135, 17389595 Closed in the default model.

16. MAR00497, EC 2.3.1.15
   (10Z)-heptadecenoyl-CoA + sn-glycerol-3-phosphate -> 1-acylglycerol-3P-10-heptade + CoA  (cytosol)
   Genes: GPAM or GPAT3 or GPAT4 or GPAT2
   Evidence: PMID 12573444, 17170135, 17389595 Closed in the default model.

17. MAR00498, EC 2.3.1.15
   9-heptadecenoyl-CoA + sn-glycerol-3-phosphate -> 1-acylglycerol-3P-9-heptade + CoA  (cytosol)
   Genes: GPAM or GPAT3 or GPAT4 or GPAT2
   Evidence: PMID 12573444, 17170135, 17389595 Closed in the default model.

18. MAR00499, EC 2.3.1.15
   sn-glycerol-3-phosphate + stearoyl-CoA -> 1-acylglycerol-3P-stea + CoA  (cytosol)
   Genes: GPAM or GPAT3 or GPAT4 or GPAT2
   Evidence: PMID 12573444, 17170135, 17389595 Closed in the default model.

19. MAR00500, EC 2.3.1.15
   (13Z)-octadecenoyl-CoA + sn-glycerol-3-phosphate -> 1-acylglycerol-3P-13-octade + CoA  (cytosol)
   Genes: GPAM or GPAT3 or GPAT4 or GPAT2
   Evidence: PMID 12573444, 17170135, 17389595 Closed in the default model.

20. MAR00501, EC 2.3.1.15
   cis-vaccenoyl-CoA + sn-glycerol-3-phosphate -> 1-acylglycerol-3P-cis-vac + CoA  (cytosol)
   Genes: GPAM or GPAT3 or GPAT4 or GPAT2
   Evidence: PMID 12573444, 17170135, 17389595 Closed in the default model.

21. MAR00502, EC 2.3.1.15
   oleoyl-CoA + sn-glycerol-3-phosphate -> 1-acylglycerol-3P-ol + CoA  (cytosol)
   Genes: GPAM or GPAT3 or GPAT4 or GPAT2
   Evidence: PMID 12573444, 17170135, 17389595 Closed in the default model.

22. MAR00503, EC 2.3.1.15
   (9E)-octadecenoyl-CoA + sn-glycerol-3-phosphate -> 1-acylglycerol-3P-9-octade + CoA  (cytosol)
   Genes: GPAM or GPAT3 or GPAT4 or GPAT2
   Evidence: PMID 12573444, 17170135, 17389595 Closed in the default model.

23. MAR00504, EC 2.3.1.15
   (7Z)-octadecenoyl-CoA + sn-glycerol-3-phosphate -> 1-acylglycerol-3P-7-octade + CoA  (cytosol)
   Genes: GPAM or GPAT3 or GPAT4 or GPAT2
   Evidence: PMID 12573444, 17170135, 17389595 Closed in the default model.

24. MAR00505, EC 2.3.1.15
   (6Z,9Z)-octadecadienoyl-CoA + sn-glycerol-3-phosphate -> 1-acylglycerol-3P-6,9-octa + CoA  (cytosol)
   Genes: GPAM or GPAT3 or GPAT4 or GPAT2
   Evidence: PMID 12573444, 17170135, 17389595 Closed in the default model.

25. MAR00506, EC 2.3.1.15
   nonadecanoyl-CoA + sn-glycerol-3-phosphate -> 1-acylglycerol-3P-nanode + CoA  (cytosol)
   Genes: GPAM or GPAT3 or GPAT4 or GPAT2 Closed in the default model.

26. MAR00507, EC 2.3.1.15
   eicosanoyl-CoA + sn-glycerol-3-phosphate -> 1-acylglycerol-3P-eico + CoA  (cytosol)
   Genes: GPAM or GPAT3 or GPAT4 or GPAT2
   Evidence: PMID 12573444, 17170135, 17389595 Closed in the default model.

27. MAR00508, EC 2.3.1.15
   (13Z)-eicosenoyl-CoA + sn-glycerol-3-phosphate -> 1-acylglycerol-3P-13-eicose + CoA  (cytosol)
   Genes: GPAM or GPAT3 or GPAT4 or GPAT2
   Evidence: PMID 12573444, 17170135, 17389595 Closed in the default model.

28. MAR00509, EC 2.3.1.15
   (11Z)-eicosenoyl-CoA + sn-glycerol-3-phosphate -> 1-acylglycerol-3P-11-eico + CoA  (cytosol)
   Genes: GPAM or GPAT3 or GPAT4 or GPAT2
   Evidence: PMID 12573444, 17170135, 17389595 Closed in the default model.

29. MAR00510, EC 2.3.1.15
   9-eicosenoyl-CoA + sn-glycerol-3-phosphate -> 1-acylglycerol-3P-9-eicose + CoA  (cytosol)
   Genes: GPAM or GPAT3 or GPAT4 or GPAT2
   Evidence: PMID 12573444, 17170135, 17389595 Closed in the default model.

30. MAR00511, EC 2.3.1.15
   (8Z,11Z)-eicosadienoyl-CoA + sn-glycerol-3-phosphate -> 1-acylglycerol-3P-8,11-eico + CoA  (cytosol)
   Genes: GPAM or GPAT3 or GPAT4 or GPAT2
   Evidence: PMID 12573444, 17170135, 17389595 Closed in the default model.

31. MAR00512, EC 2.3.1.15
   (5Z,8Z,11Z)-eicosatrienoyl-CoA + sn-glycerol-3-phosphate -> 1-acylglycerol-3P-5,8,11-eico + CoA  (cytosol)
   Genes: GPAM or GPAT3 or GPAT4 or GPAT2
   Evidence: PMID 12573444, 17170135, 17389595 Closed in the default model.

32. MAR00513, EC 2.3.1.15
   heneicosanoyl-CoA + sn-glycerol-3-phosphate -> 1-acylglycerol-3P-heneico + CoA  (cytosol)
   Genes: GPAM or GPAT3 or GPAT4 or GPAT2 Closed in the default model.

33. MAR00514, EC 2.3.1.15
   docosanoyl-CoA + sn-glycerol-3-phosphate -> 1-acylglycerol-3P-docosa + CoA  (cytosol)
   Genes: GPAM or GPAT3 or GPAT4 or GPAT2
   Evidence: PMID 12573444, 17170135, 17389595 Closed in the default model.

34. MAR00515, EC 2.3.1.15
   (13Z)-docosenoyl-CoA + sn-glycerol-3-phosphate -> 1-acylglycerol-3P-13-docose + CoA  (cytosol)
   Genes: GPAM or GPAT3 or GPAT4 or GPAT2
   Evidence: PMID 12573444, 17170135, 17389595 Closed in the default model.

35. MAR00516, EC 2.3.1.15
   (11Z)-docosenoyl-CoA + sn-glycerol-3-phosphate -> 1-acylglycerol-3P-11-docose + CoA  (cytosol)
   Genes: GPAM or GPAT3 or GPAT4 or GPAT2
   Evidence: PMID 12573444, 17170135, 17389595 Closed in the default model.

36. MAR00517, EC 2.3.1.15
   sn-glycerol-3-phosphate + tricosanoyl-CoA -> 1-acylglycerol-3P-trico + CoA  (cytosol)
   Genes: GPAM or GPAT3 or GPAT4 or GPAT2
   Evidence: PMID 12573444, 17170135, 17389595 Closed in the default model.

37. MAR00518, EC 2.3.1.15
   sn-glycerol-3-phosphate + tetracosanoyl-CoA -> 1-acylglycerol-3P-tetraco + CoA  (cytosol)
   Genes: GPAM or GPAT3 or GPAT4 or GPAT2
   Evidence: PMID 12573444, 17170135, 17389595 Closed in the default model.

38. MAR00519, EC 2.3.1.15
   (15Z)-tetracosenoyl-CoA + sn-glycerol-3-phosphate -> 1-acylglycerol-3P-15-tetra + CoA  (cytosol)
   Genes: GPAM or GPAT3 or GPAT4 or GPAT2
   Evidence: PMID 12573444, 17170135, 17389595 Closed in the default model.

39. MAR00520, EC 2.3.1.15
   hexacosanoyl-CoA + sn-glycerol-3-phosphate -> 1-acylglycerol-3P-hexacosa + CoA  (cytosol)
   Genes: GPAM or GPAT3 or GPAT4 or GPAT2
   Evidence: PMID 12573444, 17170135, 17389595 Closed in the default model.

40. MAR00521, EC 2.3.1.15
   hexacosenoyl-CoA + sn-glycerol-3-phosphate -> 1-acylglycerol-3P-hexecose + CoA  (cytosol)
   Genes: GPAM or GPAT3 or GPAT4 or GPAT2
   Evidence: PMID 12573444, 17170135, 17389595 Closed in the default model.

41. MAR00522, EC 2.3.1.15
   linolenoyl-CoA + sn-glycerol-3-phosphate -> 1-acylglycerol-3P-linolen + CoA  (cytosol)
   Genes: GPAM or GPAT3 or GPAT4 or GPAT2
   Evidence: PMID 12573444, 17170135, 17389595 Closed in the default model.

42. MAR00523, EC 2.3.1.15
   (6Z,9Z,12Z,15Z)-octadecatetraenoyl-CoA + sn-glycerol-3-phosphate -> 1-acylglycerol-3P-6,9,12,15-octa + CoA  (cytosol)
   Genes: GPAM or GPAT3 or GPAT4 or GPAT2
   Evidence: PMID 12573444, 17170135, 17389595 Closed in the default model.

43. MAR00524, EC 2.3.1.15
   (8Z,11Z,14Z,17Z)-eicosatetraenoyl-CoA + sn-glycerol-3-phosphate -> 1-acylglycerol-3P-8,11,14,17-eico + CoA  (cytosol)
   Genes: GPAM or GPAT3 or GPAT4 or GPAT2
   Evidence: PMID 12573444, 17170135, 17389595 Closed in the default model.

44. MAR00525, EC 2.3.1.15
   (5Z,8Z,11Z,14Z,17Z)-eicosapentaenoyl-CoA + sn-glycerol-3-phosphate -> 1-acylglycerol-3P-5,8,11,14,17-eico + CoA  (cytosol)
   Genes: GPAM or GPAT3 or GPAT4 or GPAT2
   Evidence: PMID 12573444, 17170135, 17389595 Closed in the default model.

45. MAR00526, EC 2.3.1.15
   (7Z,10Z,13Z,16Z,19Z)-docosapentaenoyl-CoA + sn-glycerol-3-phosphate -> 1-acylglycerol-3P-7,10,13,16,19-docosa + CoA  (cytosol)
   Genes: GPAM or GPAT3 or GPAT4 or GPAT2
   Evidence: PMID 12573444, 17170135, 17389595 Closed in the default model.

46. MAR00527, EC 2.3.1.15
   (9Z,12Z,15Z,18Z,21Z)-tetracosapentaenoyl-CoA + sn-glycerol-3-phosphate -> 1-acylglycerol-3P-9,12,15,18,21-tetra + CoA  (cytosol)
   Genes: GPAM or GPAT3 or GPAT4 or GPAT2
   Evidence: PMID 12573444, 17170135, 17389595 Closed in the default model.

47. MAR00528, EC 2.3.1.15
   (6Z,9Z,12Z,15Z,18Z,21Z)-tetracosahexaenoyl-CoA + sn-glycerol-3-phosphate -> 1-acylglycerol-3P-6,9,12,15,18,21-tetra + CoA  (cytosol)
   Genes: GPAM or GPAT3 or GPAT4 or GPAT2
   Evidence: PMID 12573444, 17170135, 17389595 Closed in the default model.

48. MAR00529, EC 2.3.1.15
   (4Z,7Z,10Z,13Z,16Z,19Z)-docosahexaenoyl-CoA + sn-glycerol-3-phosphate -> 1-acylglycerol-3P-4,7,10,13,16,19-doco + CoA  (cytosol)
   Genes: GPAM or GPAT3 or GPAT4 or GPAT2
   Evidence: PMID 12573444, 17170135, 17389595 Closed in the default model.

49. MAR00530, EC 2.3.1.15
   (11Z,14Z,17Z)-eicosatrienoyl-CoA + sn-glycerol-3-phosphate -> 1-acylglycerol-3P-11,14,17-eico + CoA  (cytosol)
   Genes: GPAM or GPAT3 or GPAT4 or GPAT2
   Evidence: PMID 12573444, 17170135, 17389595 Closed in the default model.

50. MAR00531, EC 2.3.1.15
   13,16,19-docosatrienoyl-CoA + sn-glycerol-3-phosphate -> 1-acylglycerol-3P-13,16,19-doco + CoA  (cytosol)
   Genes: GPAM or GPAT3 or GPAT4 or GPAT2
   Evidence: PMID 12573444, 17170135, 17389595 Closed in the default model.

51. MAR00532, EC 2.3.1.15
   10,13,16,19-docosatetraenoyl-CoA + sn-glycerol-3-phosphate -> 1-acylglycerol-3P-10,13,16,19-doco + CoA  (cytosol)
   Genes: GPAM or GPAT3 or GPAT4 or GPAT2
   Evidence: PMID 12573444, 17170135, 17389595 Closed in the default model.

52. MAR00533, EC 2.3.1.15
   12,15,18,21-tetracosatetraenoyl-CoA + sn-glycerol-3-phosphate -> 1-acylglycerol-3P-12,15,18,21-tetra + CoA  (cytosol)
   Genes: GPAM or GPAT3 or GPAT4 or GPAT2
   Evidence: PMID 12573444, 17170135, 17389595 Closed in the default model.

53. MAR00534, EC 2.3.1.15
   linoleoyl-CoA + sn-glycerol-3-phosphate -> 1-acylglycerol-3P-lin + CoA  (cytosol)
   Genes: GPAM or GPAT3 or GPAT4 or GPAT2
   Evidence: PMID 12573444, 17170135, 17389595 Closed in the default model.

54. MAR00535, EC 2.3.1.15
   gamma-linolenoyl-CoA + sn-glycerol-3-phosphate -> 1-acylglycerol-3P-gamma-lin + CoA  (cytosol)
   Genes: GPAM or GPAT3 or GPAT4 or GPAT2
   Evidence: PMID 12573444, 17170135, 17389595 Closed in the default model.

55. MAR00536, EC 2.3.1.15
   dihomo-gamma-linolenoyl-CoA + sn-glycerol-3-phosphate -> 1-acylglycerol-3P-dihomo-gamma + CoA  (cytosol)
   Genes: GPAM or GPAT3 or GPAT4 or GPAT2
   Evidence: PMID 12573444, 17170135, 17389595 Closed in the default model.

56. MAR00537, EC 2.3.1.15
   arachidonyl-CoA + sn-glycerol-3-phosphate -> 1-acylglycerol-3P-arach + CoA  (cytosol)
   Genes: GPAM or GPAT3 or GPAT4 or GPAT2
   Evidence: PMID 12573444, 17170135, 17389595 Closed in the default model.

57. MAR00538, EC 2.3.1.15
   (7Z,10Z,13Z,16Z)-docosatetraenoyl-CoA + sn-glycerol-3-phosphate -> 1-acylglycerol-3P-7,10,13,16-docosa + CoA  (cytosol)
   Genes: GPAM or GPAT3 or GPAT4 or GPAT2
   Evidence: PMID 12573444, 17170135, 17389595 Closed in the default model.

58. MAR00539, EC 2.3.1.15
   (9Z,12Z,15Z,18Z)-tetracosatetraenoyl-CoA + sn-glycerol-3-phosphate -> 1-acylglycerol-3P-9,12,15,18-tetraco + CoA  (cytosol)
   Genes: GPAM or GPAT3 or GPAT4 or GPAT2
   Evidence: PMID 12573444, 17170135, 17389595 Closed in the default model.

59. MAR00540, EC 2.3.1.15
   (6Z,9Z,12Z,15Z,18Z)-tetracosapentaenoyl-CoA + sn-glycerol-3-phosphate -> 1-acylglycerol-3P-6,9,12,15,18-tetraco + CoA  (cytosol)
   Genes: GPAM or GPAT3 or GPAT4 or GPAT2
   Evidence: PMID 12573444, 17170135, 17389595 Closed in the default model.

60. MAR00541, EC 2.3.1.15
   (4Z,7Z,10Z,13Z,16Z)-docosapentaenoyl-CoA + sn-glycerol-3-phosphate -> 1-acylglycerol-3P-4,7,10,13,16-docosa + CoA  (cytosol)
   Genes: GPAM or GPAT3 or GPAT4 or GPAT2
   Evidence: PMID 12573444, 17170135, 17389595 Closed in the default model.

61. MAR00542, EC 2.3.1.15
   (11Z,14Z)-eicosadienoyl-CoA + sn-glycerol-3-phosphate -> 1-acylglycerol-3P-11,14-eicosa + CoA  (cytosol)
   Genes: GPAM or GPAT3 or GPAT4 or GPAT2
   Evidence: PMID 12573444, 17170135, 17389595 Closed in the default model.

62. MAR00543, EC 2.3.1.15
   (13Z,16Z)-docosadienoyl-CoA + sn-glycerol-3-phosphate -> 1-acylglycerol-3P-13,16-docosa + CoA  (cytosol)
   Genes: GPAM or GPAT3 or GPAT4 or GPAT2
   Evidence: PMID 12573444, 17170135, 17389595 Closed in the default model.

63. MAR00544, EC 2.3.1.15
   10,13,16-docosatrienoyl-CoA + sn-glycerol-3-phosphate -> 1-acylglycerol-3P-10,13,16-docosa + CoA  (cytosol)
   Genes: GPAM or GPAT3 or GPAT4 or GPAT2
   Evidence: PMID 12573444, 17170135, 17389595 Closed in the default model.

64. MAR00673, EC 2.7.1.94
   1-acylglycerol-LD-TG1 pool + ATP -> ADP + H+ + 1-acylglycerol-3P pool  (cytosol)
   Genes: AGK Closed in the default model.

65. MAR00588, EC 2.3.1.51
   1-acylglycerol-3P pool + acyl-CoA pool -> CoA + phosphatidate-LD-TAG pool  (cytosol)
   Genes: ABHD5 or AGPAT4 or MBOAT2 or AGPAT5 or AGPAT3 or AGPAT2 or MBOAT1 or LCLAT1 or AGPAT1
   Evidence: PMID 16620771

66. MAR00596, EC 3.1.3.4
   H2O + phosphatidate-LD-TAG pool -> 1,2-diacylglycerol-LD-TAG pool + Pi  (cytosol)
   Genes: PLPP1 or LPIN2 or PLPPR2 or PLPPR4 or PLPPR3 or LPIN3 or LPIN1 or PLPP2 or PLPP5 or PLPP3 or PLPP4
   Evidence: PMID 15258914, 8403799

67. MAR00674, EC 2.7.1.94
   1-acylglycerol-LD-PC pool + ATP -> ADP + H+ + 1-acylglycerol-3P pool  (cytosol)
   Genes: AGK Closed in the default model.

68. MAR00675, EC 2.7.1.94
   1-acylglycerol-LD-PE pool + ATP -> ADP + H+ + 1-acylglycerol-3P pool  (cytosol)
   Genes: AGK Closed in the default model.

69. MAR00676, EC 2.7.1.94
   1-acylglycerol-LD-PS pool + ATP -> ADP + H+ + 1-acylglycerol-3P pool  (cytosol)
   Genes: AGK Closed in the default model.

70. MAR00677, EC 2.7.1.94
   1-acylglycerol-LD-PI pool + ATP -> ADP + H+ + 1-acylglycerol-3P pool  (cytosol)
   Genes: AGK Closed in the default model.

71. MAR00678, EC 2.7.1.94
   1-acylglycerol-LD-SM pool + ATP -> ADP + H+ + 1-acylglycerol-3P pool  (cytosol)
   Genes: AGK Closed in the default model.

72. MAR04296, EC 4.2.3.2
   ethanolamine-phosphate + H2O -> acetaldehyde + H+ + NH3 + Pi  (cytosol)
   Genes: ETNPPL
   Evidence: PMID 5498429 Closed in the default model.

73. MAR04390, EC 3.1.3.1
   DHAP + H2O -> glycerone + Pi  (extracellular)
   Genes: ALPL or ALPP or ALPG or ALPI
   Evidence: PMID 1730777, 3042787 Closed in the default model.

74. MAR05254, EC 3.1.1.4
   H2O + PC-LD pool -> 2-lysolecithin pool + H+ + fatty acid pool  (lysosome)
   Genes: PLA2G10 or PLA2G3 or PLA2G4C or PLA2G4A or PLA2G2D or PLA2G12A or PLA2G5 or PLA2G12B or PLA2G2F or PLA2G4D or PLB1 or PLA2G4F or JMJD7-PLA2G4B or PLA2G1B or PLAAT3 or PLA2G6 or PLA2G2C or PLA2G4E or PLA2G2A or PLA2G2E or PLA2G4B
   Evidence: PMID 11275266, 14744027, 7356635 Closed in the default model.

Genes: AKR1B1, AKR1A1, ADH6, ADH1A, ADH7, ADH1B, ADH5, AKR1B10, ADH4, ADH1C, ALDH3A2, ALDH2, ALDH1B1, ALDH9A1, ALDH7A1, GPAM, GPAT3, GPAT4, GPAT2, ABHD5, AGPAT4, MBOAT2, AGPAT5, AGPAT3, AGPAT2, MBOAT1, LCLAT1, AGPAT1, PLPP1, LPIN2, PLPPR2, PLPPR4, PLPPR3, LPIN3, LPIN1, PLPP2, PLPP5, PLPP3, PLPP4, AGK, ETNPPL, ALPL, ALPP, ALPG, ALPI, PLA2G10, PLA2G3, PLA2G4C, PLA2G4A, PLA2G2D, PLA2G12A, PLA2G5, PLA2G12B, PLA2G2F, PLA2G4D, PLB1, PLA2G4F, JMJD7-PLA2G4B, PLA2G1B, PLAAT3, PLA2G6, PLA2G2C, PLA2G4E, PLA2G2A, PLA2G2E, PLA2G4B